One subsystem of Lactobacillus saerimneri DSM 16049 (Tjmoutinho/Lactobacillus), a genome-scale metabolic model of Ligilactobacillus saerimneri DSM 16049: 3 reactions and 3 genes.
The model file names no subsystems; reactions are grouped by the subsystem or pathway that their identifiers have in BiGG, VMH, KEGG or MetaCyc, so a group may be only a fragment of its pathway.

1. L-cysteinylglycine dipeptidase, EC 3.4.11.1, 3.4.11.2, 3.4.11.23
   H2O + Cys-Gly ⇌ Glycine + L-Cysteine  (cytosol)
   Genes: 1122153_._5_._peg_._308 or 1122153_._5_._peg_._136

2. glutathione gamma-glutamylaminopeptidase, EC 2.3.2.2, 3.4.19.13
   L-Glutamate + Cys-Gly → H2O + GSH  (cytosol)

3. Thiosulfate:thiol sulfurtransferase, EC 2.8.1.3
   2 GSH + H2S2O3 ⇌ H+ + Sulfite + Oxidized glutathione + H2S  (cytosol)
   Genes: 1122153_._5_._peg_._1551

Subsystem: Glutathione metabolism